One subsystem of Path2Models BMID000000141037, a genome-scale metabolic model of Acidothermus cellulolyticus (strain ATCC 43068 / 11B): 6 reactions and 7 genes.
The model assigns no subsystems; reactions are grouped by the KEGG pathway of their KEGG reaction, so a group may be only a fragment of its pathway. Arrows are two-way because the pipeline did not curate directions.

1. L-ribulose-5-phosphate 4-epimerase, EC 5.1.3.4
   D-xylulose 5-phosphate(2-) <=> L-ribulose 5-phosphate(2-)  (intracellular)
   Genes: Acel_0872 or MetaCyc_GIXW_893_MONOMER

2. 2,5-dioxopentanoate:NADP+ 5-oxidoreductase, EC 1.2.1.-, 1.2.1.26, 1.2.1.3
   H2O + NADP(+) + 2,5-dioxopentanoate <=> 2 H(+) + 2-oxoglutarate + NADPH  (intracellular)
   Genes: Acel_0437

3. L-Gulono-1,4-lactone lactonohydrolase, EC 3.1.1.17, 3.1.1.25
   H2O + L-gulono-1,4-lactone <=> H(+) + L-gulonate  (intracellular)
   Genes: MetaCyc_GIXW_617_MONOMER

4. UDP-glucose:NAD+ 6-oxidoreductase, EC 1.1.1.22
   H2O + UDP-D-glucose(2-) + 2 NAD(+) <=> 3 H(+) + 2 NADH(2-) + UDP-alpha-D-glucuronate(3-)  (intracellular)
   Genes: Acel_0408 or MetaCyc_GIXW_420_MONOMER

5. L-galactose:NAD+ 1-oxidoreductase, EC 1.1.1.122, 1.1.1.316
   H(+) + NADH(2-) + L-galactono-1,4-lactone <=> L-galactopyranose + NAD(+)  (intracellular)
   Genes: Acel_1596

6. D-Glucuronolactone:NAD+ oxidoreductase, EC 1.2.1.3
   3 H(+) + NADH(2-) + D-glucarate <=> D-glucurono-6,3-lactone + 2 H2O + NAD(+)  (intracellular)
   Genes: Acel_0437

Genes: Acel_0872, MetaCyc_GIXW_893_MONOMER, Acel_0408, MetaCyc_GIXW_420_MONOMER, Acel_0437, Acel_1596, MetaCyc_GIXW_617_MONOMER

Subsystem: Ascorbate and aldarate metabolism